One subsystem of SRR9206320.asm1 (Gibbons-Lab/2021_microbiome_course_data), a genome-scale metabolic model of an organism or community that the file does not name: 14 reactions and 16 genes.
The model file names no subsystems; reactions are grouped by the subsystem or pathway that their identifiers have in BiGG, VMH, KEGG or MetaCyc, so a group may be only a fragment of its pathway.

reaction | equation | compartment | EC | gene rule | PMID
(S)-alpha-hydroxyglutarate dehydrogenase | (S)-2-Hydroxyglutarate + NAD+ <=> 2-Oxoglutarate + H+ + NADH | cytosol | 1.1.1.272, 1.1.1.399 | k141_216_34 | -
D-serine dehydrogenase | NADP+ + D-Serine <=> 2-Aminomalonate semialdehyde + H+ + NADPH | cytosol | - | k141_49_10 | -
L-serine dehydrogenase | NADP+ + L-Serine <=> 2-Aminomalonate semialdehyde + H+ + NADPH | cytosol | 1.1.1.276 | k141_49_10 | -
Glycerate kinase | ATP + (R)-Glycerate => D-Glycerate 2-phosphate + ADP + H+ | cytosol | 2.7.1.165, 2.7.1.31 | k141_167_76 | -
Homoserine dehydrogenase  NADH   irreversible | L-Aspartate 4-semialdehyde + H+ + NADH => L-Homoserine + NAD+ | cytosol | 1.1.1.3 | k141_140_39 | -
Phosphoglycerate dehydrogenase | 3-Phospho-D-glycerate + NAD+ => 3-Phosphohydroxypyruvate + H+ + NADH | cytosol | 1.1.1.95 | k141_144_4 or k141_164_12 or k141_216_34 or k141_9_87 | -
Phosphoserine transaminase | 3-Phosphohydroxypyruvate + L-Glutamate => 2-Oxoglutarate + O-Phospho-L-serine | cytosol | 2.6.1.52 | k141_9_88 | -
Phosphoserine phosphatase (L-serine) | H2O + O-Phospho-L-serine => Phosphate + L-Serine | cytosol | 3.1.3.3 | k141_71_20 | -
Glycine hydroxymethyltransferase, reversible | L-Serine + 5,6,7,8-Tetrahydrofolate <=> Glycine + H2O + 5,10-Methylenetetrahydrofolate | cytosol | 2.1.2.1 | k141_9_44 | -
Glycine C-acetyltransferase | Acetyl-CoA + Glycine <=> L-2-Amino-3-oxobutanoate + CoA | cytosol | 2.3.1.29, 2.3.1.37 | k141_171_17 | -
L-serine deaminase | L-Serine => Ammonium + Pyruvate | cytosol | 4.3.1.15, 4.3.1.17, 4.3.1.19 | k141_149_19 or k141_17_15 | -
Phospho-L-serine phosphatase (periplasmic) | H2O + O-Phospho-L-serine => Phosphate + L-Serine | periplasm | 3.1.3.3 | k141_84_32 | -
D-serine deaminase | D-Serine => Ammonium + Pyruvate | cytosol | 4.3.1.18 | k141_17_15 | -
L-threonine dehydrogenase | NAD+ + L-Threonine => L-2-Amino-3-oxobutanoate + H+ + NADH | cytosol | 1.1.1.103 | k141_171_18 or k141_216_75 | -

Subsystem: Glycine and Serine Metabolism